Peptidoglycan biosynthesis in Lactiplantibacillus plantarum
Subsystem of Lactobacillus plantarum strain M92C (Tjmoutinho/Lactobacillus), a genome-scale metabolic model of Lactiplantibacillus plantarum. It holds 7 reactions and 6 genes.
The model file names no subsystems; reactions are grouped by the subsystem or pathway that their identifiers have in BiGG, VMH, KEGG or MetaCyc, so a group may be only a fragment of its pathway.

- ATP + L-Lysine + UDP-N-acetylmuramoyl-L-alanyl-D-glutamate ⇌ ADP + Phosphate + H+ + UDP-N-acetylmuramoyl-L-alanyl-D-glutamyl-L-lysine in the cytosol. UDP-N-acetylmuramoyl-L-alanyl-D-glutamate:L-lysine gamma-ligase (ADP-forming) (EC 6.3.2.7), encoded by 1590_._596_._peg_._26.
- H2O + Bactoprenyl diphosphate → Phosphate + 2 H+ + Undecaprenylphosphate in the cytosol. Undecaprenyl-diphosphate phosphohydrolase (EC 3.6.1.27), encoded by 1590_._596_._peg_._2111.
- Undecaprenylphosphate + UDPMurAc(oyl-L-Ala-D-gamma-Glu-L-Lys-D-Ala-D-Ala) ⇌ UMP + MurAc(oyl-L-Ala-D-gamma-Glu-L-Lys-D-Ala-D-Ala)-diphospho- undecaprenol in the cytosol. UDPMurAc(oyl-L-Ala-D-gamma-Glu-L-Lys-D-Ala-D-Ala):undecaprenyl-phosphate phospho-N-acetylmuramoyl-pentapeptide-transferase (EC 2.7.8.13), encoded by 1590_._596_._peg_._2499.
- Undecaprenylphosphate + UDP-N-acetylmuramoyl-L-alanyl-D-glutamyl-6-carboxy-L-lysyl-D-alanyl- D-alanine ⇌ UMP + Undecaprenyl-diphospho-N-acetylmuramoyl-L-alanyl-D-glutamyl-meso-2-6-diaminopimeloyl-D-alanyl-D-alanine in the cytosol. UDP-N-acetylmuramoyl-L-alanyl-gamma-D-glutamyl-meso-2,6-diaminopimeloyl-D-alanyl-D-alanine:undecaprenyl-phosphate phospho-N-acetylmuramoyl-pentapeptide-transferase (EC 2.7.8.13), encoded by 1590_._596_._peg_._2499.
- UDP-N-acetylglucosamine + Undecaprenyl-diphospho-N-acetylmuramoyl-L-alanyl-D-glutamyl-meso-2-6-diaminopimeloyl-D-alanyl-D-alanine ⇌ UDP + Undecaprenyl-diphospho-N-acetylmuramoyl--N-acetylglucosamine-L-ala-D-glu-meso-2-6-diaminopimeloyl-D-ala-D-ala in the cytosol. UDP-N-acetyl-D-glucosamine:undecaprenyl-diphospho-N-acetylmuramoyl-L-alanyl-gamma-D-glutamyl-meso-2,6-diaminopimeloyl-D-alanyl-D-alanine 4-beta-N-acetylglucosaminlytransferase (EC 2.4.1.227), encoded by 1590_._596_._peg_._2497 or 1590_._596_._peg_._707.
- UDP-N-acetylglucosamine + MurAc(oyl-L-Ala-D-gamma-Glu-L-Lys-D-Ala-D-Ala)-diphospho- undecaprenol ⇌ UDP + Undecaprenyl-diphospho-N-acetylmuramoyl-(N-acetylglucosamine)-L-alanyl-gamma-D-glutamyl-L-lysyl-D-alanyl-D-alanine in the cytosol. UDP-N-acetyl-D-glucosamine:N-acetyl-alpha-D-muramyl(oyl-L-Ala-gamma-D-Glu-L-Lys-D-Ala-D-Ala)-diphosphoundecaprenol 4-beta-N-acetylglucosaminlytransferase (EC 2.4.1.227), encoded by 1590_._596_._peg_._2497 or 1590_._596_._peg_._707.
- ATP + NH3 + Undecaprenyl-diphospho-N-acetylmuramoyl-(N-acetylglucosamine)-L-alanyl-gamma-D-glutamyl-L-lysyl-D-alanyl-D-alanine → ADP + Phosphate + H+ + Undecaprenyl-diphospho-N-acetylmuramoyl-(N-acetylglucosamine)-L-alanyl-D-isoglutaminyl-L-lysyl-D-alanyl-D-alanine in the cytosol. Undecaprenyl-diphospho-N-acetylmuramoyl-(N-acetylglucosamine)-L-alanyl-gamma-D-glutamyl-L-lysyl-D-alanyl-D-alanine:ammonia ligase (ADP-forming) (EC 6.3.5.-), encoded by 1590_._596_._peg_._3141.

Genes: 1590_._596_._peg_._2497, 1590_._596_._peg_._707, 1590_._596_._peg_._2499, 1590_._596_._peg_._26, 1590_._596_._peg_._3141, 1590_._596_._peg_._2111